One subsystem of Model Exported from COBRA Toolbox (hzauzqy/Exogenous-Nutrients), a genome-scale metabolic model of Pseudomonas aeruginosa PAO1: 13 reactions and 21 genes.
The model file names no subsystems; reactions are grouped by the subsystem or pathway that their identifiers have in BiGG, VMH, KEGG or MetaCyc, so a group may be only a fragment of its pathway.

1. L-Histidinol-phosphate phosphohydrolase, EC 3.1.3.15
   H2O + L-histidinol-phosphate -> Phosphate + H+ + L-Histidinol  (cytosol)
   Genes: PA0006 or PA1616

2. 5-Amino-2-oxopentanoate:2-oxoglutarate aminotransferase, EC 2.6.1.9
   2-Oxoglutarate + L-histidinol-phosphate <-> L-Glutamate + imidazole acetol-phosphate  (cytosol)
   Genes: hisC1 or hisC2 or PA2531

3. L-Histidine ammonia-lyase, EC 4.3.1.3
   L-Histidine -> NH3 + Urocanate  (cytosol)
   Genes: hutH or PA5093

4. 4,5-Dihydro-4-oxo-5-imidazolepropanoate hydro-lyase, EC 4.2.1.49
   4-Imidazolone-5-propanoate <-> H2O + Urocanate  (cytosol)
   Genes: hutU

5. 1-(5-Phospho-D-ribosyl)-ATP:pyrophosphate phosphoribosyl-transferase, EC 2.4.2.17
   ATP + PRPP -> PPi + Phosphoribosyl-ATP  (cytosol)
   Genes: hisG

6. Phosphoribosyl-ATP pyrophosphohydrolase, EC 3.6.1.31
   H2O + Phosphoribosyl-ATP -> PPi + Phosphoribosyl-AMP  (cytosol)
   Genes: hisE

7. 1-(5-phospho-D-ribosyl)-AMP 1,6-hydrolase, EC 3.5.4.19
   H2O + Phosphoribosyl-AMP <-> phosphoribosylformiminoaicar-phosphate  (cytosol)
   Genes: hisI

8. N-(5'-Phospho-D-ribosylformimino)-5-amino-1-, EC 5.3.1.16
   phosphoribosylformiminoaicar-phosphate <-> phosphoribulosylformimino-AICAR-phosphate  (cytosol)
   Genes: hisA

9. Imidazole-glycerol-3-phosphate synthase, EC 2.4.2.-, 4.1.3.-, 4.3.2.10
   L-Glutamine + phosphoribulosylformimino-AICAR-phosphate -> L-Glutamate + H+ + D-erythro-imidazol-glycerol-phosphate + AICAR  (cytosol)
   Genes: (hisH2 and hisF2) or (hisH1 and hisF1)

10. D-erythro-1-(Imidazol-4-yl)glycerol 3-phosphate hydro-lyase, EC 4.2.1.19
   D-erythro-imidazol-glycerol-phosphate -> H2O + imidazole acetol-phosphate  (cytosol)
   Genes: hisB

11. 4-imidazolone-5-propanoate amidohydrolase, EC 3.5.2.7
   H2O + 4-Imidazolone-5-propanoate -> N-Formimino-L-glutamate  (cytosol)
   Genes: hutI

12. N-Formimino-L-glutamate formiminohydrolase, EC 3.5.3.8
   H2O + N-Formimino-L-glutamate -> L-Glutamate + Formamide  (cytosol)
   Genes: PA3175 or hutG

13. N-Formimino-L-glutamate iminohydrolase, EC 3.5.3.13
   H2O + N-Formimino-L-glutamate <-> NH3 + N-Formyl-L-glutamate  (cytosol)
   Genes: PA5106

Subsystem: Histidine metabolism